One subsystem of 1252 (emmaatlls/git_repository_emma), a genome-scale metabolic model of an organism or community that the file does not name: 185 reactions and 73 genes (part 1 of 2).
The model file names no subsystems; reactions are grouped by the subsystem or pathway that their identifiers have in BiGG, VMH, KEGG or MetaCyc, so a group may be only a fragment of its pathway.

reaction | equation | compartment | EC | gene rule | PMID
1,2 diacylglycerol transport via flipping (periplasm to cytoplasm, n-C12:0) | 1,2-Diacyl-sn-glycerol (didodecanoyl, n-C12:0) [periplasm] => 1,2-Diacyl-sn-glycerol (didodecanoyl, n-C12:0) [cytosol] | several | - | - | -
1,2 diacylglycerol transport via flipping (periplasm to cytoplasm, n-C14:0) | 1,2-Diacyl-sn-glycerol (ditetradecanoyl, n-C14:0) [periplasm] => 1,2-Diacyl-sn-glycerol (ditetradecanoyl, n-C14:0) [cytosol] | several | - | - | -
1,2 diacylglycerol transport via flipping (periplasm to cytoplasm, n-C14:1) | 1,2-Diacyl-sn-glycerol (ditetradec-7-enoyl, n-C14:1) [periplasm] => 1,2-Diacyl-sn-glycerol (ditetradec-7-enoyl, n-C14:1) [cytosol] | several | - | - | -
1,2 diacylglycerol transport via flipping (periplasm to cytoplasm, n-C16:1) | 1,2-Diacyl-sn-glycerol (dihexadec-9-enoyl, n-C16:1) [periplasm] => 1,2-Diacyl-sn-glycerol (dihexadec-9-enoyl, n-C16:1) [cytosol] | several | - | - | -
1,2 diacylglycerol transport via flipping (periplasm to cytoplasm, n-C18:0) | 1,2-Diacyl-sn-glycerol (dioctadecanoyl, n-C18:0) [periplasm] => 1,2-Diacyl-sn-glycerol (dioctadecanoyl, n-C18:0) [cytosol] | several | - | - | -
2-Acyl-sn-glycero-3-phosphatidate (n-C18:1) transporter via facilitated diffusion (periplasm) | 2-octadec-11-enoyl-sn-glycerol 3-phosphate [periplasm] => 2-octadec-11-enoyl-sn-glycerol 3-phosphate [cytosol] | several | - | - | -
2-Acyl-sn-glycero-3-phosphoethanolamine (n-C14:1) transporter via facilitated diffusion (periplasm) | 2-Acyl-sn-glycero-3-phosphoethanolamine (n-C14:1) [periplasm] => 2-Acyl-sn-glycero-3-phosphoethanolamine (n-C14:1) [cytosol] | several | - | - | -
2-Acyl-sn-glycero-3-phosphoethanolamine (n-C16:0) transporter via facilitated diffusion (periplasm) | 2-Acyl-sn-glycero-3-phosphoethanolamine (n-C16:0) [periplasm] => 2-Acyl-sn-glycero-3-phosphoethanolamine (n-C16:0) [cytosol] | several | - | JKJOLH_02405 | -
2-Acyl-sn-glycero-3-phosphoethanolamine (n-C16:1) transporter via facilitated diffusion (periplasm) | 2-Acyl-sn-glycero-3-phosphoethanolamine (n-C16:1) [periplasm] => 2-Acyl-sn-glycero-3-phosphoethanolamine (n-C16:1) [cytosol] | several | - | JKJOLH_02405 | -
2-Acyl-sn-glycero-3-phosphoethanolamine (n-C18:0) transporter via facilitated diffusion (periplasm) | 2-Acyl-sn-glycero-3-phosphoethanolamine (n-C18:0) [periplasm] => 2-Acyl-sn-glycero-3-phosphoethanolamine (n-C18:0) [cytosol] | several | - | JKJOLH_02405 | -
2-Acyl-sn-glycero-3-phosphoethanolamine (n-C18:1) transporter via facilitated diffusion (periplasm) | 2-Acyl-sn-glycero-3-phosphoethanolamine (n-C18:1) [periplasm] => 2-Acyl-sn-glycero-3-phosphoethanolamine (n-C18:1) [cytosol] | several | - | JKJOLH_02405 | -
2-Acyl-sn-glycero-3-phosphoglycerol (n-C16:0) transporter via facilitated diffusion (periplasm) | 2-Acyl-sn-glycero-3-phosphoglycerol (n-C16:0) [periplasm] => 2-Acyl-sn-glycero-3-phosphoglycerol (n-C16:0) [cytosol] | several | - | JKJOLH_02405 | -
2-Acyl-sn-glycero-3-phosphoglycerol (n-C16:1) transporter via facilitated diffusion (periplasm) | 2-Acyl-sn-glycero-3-phosphoglycerol (n-C16:1) [periplasm] => 2-Acyl-sn-glycero-3-phosphoglycerol (n-C16:1) [cytosol] | several | - | JKJOLH_02405 | -
2-Acyl-sn-glycero-3-phosphoglycerol (n-C18:0) transporter via facilitated diffusion (periplasm) | 2-Acyl-sn-glycero-3-phosphoglycerol (n-C18:0) [periplasm] => 2-Acyl-sn-glycero-3-phosphoglycerol (n-C18:0) [cytosol] | several | - | JKJOLH_02405 | -
2-Acyl-sn-glycero-3-phosphoglycerol (n-C18:1) transporter via facilitated diffusion (periplasm) | 2-Acyl-sn-glycero-3-phosphoglycerol (n-C18:1) [periplasm] => 2-Acyl-sn-glycero-3-phosphoglycerol (n-C18:1) [cytosol] | several | - | JKJOLH_02405 | -
4-hydroxybenzoate transport out via antiporter | 4-Hydroxybenzoate [cytosol] + H+ [periplasm] => 4-Hydroxybenzoate [periplasm] + H+ [cytosol] | several | - | JKJOLH_01385 | -
4 Oxopentanoate transport via Na symport | 4 Oxopentanoate [periplasm] + Sodium [periplasm] => 4 Oxopentanoate [cytosol] + Sodium [cytosol] | several | - | - | -
Acetaldehyde reversible transport (periplasm) | Acetaldehyde [periplasm] <=> Acetaldehyde [cytosol] | several | - | none (spontaneous) | -
N-Acetyl-D-glucosamine transport via PEP:Pyr PTS  (periplasm) | N-Acetyl-D-glucosamine [periplasm] + Phosphoenolpyruvate [cytosol] => N-Acetyl-D-glucosamine 6-phosphate [cytosol] + Pyruvate [cytosol] | several | - | JKJOLH_02039 or (JKJOLH_02039 and JKJOLH_03299) | -
Na+/Acetate symport (periplasm) | Acetate [periplasm] + Sodium [periplasm] => Acetate [cytosol] + Sodium [cytosol] | several | - | JKJOLH_00845 | -
Acetate transport in via proton symport | Acetate [periplasm] + 2 H+ [periplasm] => Acetate [cytosol] + 2 H+ [cytosol] | several | - | JKJOLH_00643 | -
Adenosine transport in via proton symport (periplasm) | Adenosine [periplasm] + H+ [periplasm] => Adenosine [cytosol] + H+ [cytosol] | several | - | JKJOLH_00604 | -
Copper transport in via permease  no H | Silver [periplasm] => Silver [cytosol] | several | - | - | -
Quorum signal AI-2 exporter | (2R,4S)-2-methyl-2,3,3,4-tetrahydroxytetrahydrofuran [cytosol] => (2R,4S)-2-methyl-2,3,3,4-tetrahydroxytetrahydrofuran [periplasm] | several | - | JKJOLH_03724 | -
L-alanine transport in via proton symport (periplasm) | L-Alanine [periplasm] + H+ [periplasm] => L-Alanine [cytosol] + H+ [cytosol] | several | - | JKJOLH_00010 | -
Ampicilin transport  periplasm | Ampicillin [periplasm] => Ampicillin [cytosol] | several | - | - | -
L-arabinose transport via proton antiport (periplasm) | L-Arabinose [cytosol] + H+ [periplasm] => L-Arabinose [periplasm] + H+ [cytosol] | several | - | JKJOLH_01004 | -
Arginine/agmatine antiport (periplasm) | Agmatine [cytosol] + L-Arginine [periplasm] <=> Agmatine [periplasm] + L-Arginine [cytosol] | several | - | JKJOLH_00544 | -
L-arginine transport via ABC system (periplasm) | L-Arginine [periplasm] + ATP [cytosol] + H2O [cytosol] => ADP [cytosol] + L-Arginine [cytosol] + H+ [cytosol] + Phosphate [cytosol] | several | 3.6.3.21 | JKJOLH_03484 | -
Arsenite efflux via ATP hydrolysis (periplasm) | Arsenite [cytosol] + ATP [cytosol] + H2O [cytosol] => ADP [cytosol] + Arsenite [periplasm] + H+ [cytosol] + Phosphate [cytosol] | several | 3.6.3.16 | JKJOLH_01208 | -
Arsenate reversible transport via symport (periplasm) | Arsenate [periplasm] + H+ [periplasm] => Arsenate [cytosol] + H+ [cytosol] | several | - | JKJOLH_01447 | -
L-aspartate transport in via proton symport (periplasm) | L-Aspartate [periplasm] + H+ [periplasm] => L-Aspartate [cytosol] + H+ [cytosol] | several | - | JKJOLH_00345 | -
Butanesulfonate transport via ABC system (periplasm) | ATP [cytosol] + Butanesulfonate [periplasm] + H2O [cytosol] => ADP [cytosol] + Butanesulfonate [cytosol] + H+ [cytosol] + Phosphate [cytosol] | several | - | JKJOLH_02398 or JKJOLH_03484 | -
Benzyl alcohol transport in via proton symport (periplasm) | Benzyl alcohol [periplasm] + H+ [periplasm] => Benzyl alcohol [cytosol] + H+ [cytosol] | several | - | - | -
Benzoate transport in via proton symport (periplasm) | Benzoate [periplasm] + H+ [periplasm] => Benzoate [cytosol] + H+ [cytosol] | several | - | JKJOLH_03923 | -
Benzoate transport in via proton symport  2H | Benzoate [periplasm] + 2 H+ [periplasm] => Benzoate [cytosol] + 2 H+ [cytosol] | several | - | JKJOLH_00643 | -
Cadmium (Cd+2) transport out via proton antiport (periplasm) | Cadmium [cytosol] + H+ [periplasm] + Potassium [periplasm] => Cadmium [periplasm] + H+ [cytosol] + Potassium [cytosol] | several | - | JKJOLH_01204 | -
Cinnamic acid transport  diffusion  periplasm | Trans-Cinnamate [cytosol] <=> Trans-Cinnamate [periplasm] | several | - | - | -
Citrate proton symport periplasm | Citrate [periplasm] + H+ [periplasm] => Citrate [cytosol] + H+ [cytosol] | several | - | JKJOLH_02998 | -
Chloramphenicol transport via diffusion  periplasm to cytosol | Chloramphenicol [periplasm] => Chloramphenicol [cytosol] | several | - | - | -
CO2 transporter via diffusion (periplasm) | CO2 [periplasm] <=> CO2 [cytosol] | several | - | none (spontaneous) | -
Cobalt transport out via proton antiporter (periplasm) | Co2+ [cytosol] + H+ [periplasm] + Potassium [periplasm] => Co2+ [periplasm] + H+ [cytosol] + Potassium [cytosol] | several | - | JKJOLH_01204 | -
Conyferyl alcohol transport via diffusion   periplasm | Coniferol [periplasm] <=> Coniferol [cytosol] | several | - | - | -
P-cresol transport out via proton antiport (periplasm) | P-Cresol [cytosol] + H+ [periplasm] => P-Cresol [periplasm] + H+ [cytosol] | several | - | - | -
Copper transport via ABC system (periplasm) | ATP [cytosol] + Copper [periplasm] + H2O [cytosol] => ADP [cytosol] + Copper [cytosol] + H+ [cytosol] + Phosphate [cytosol] | several | 3.6.3.4 | JKJOLH_01152 | -
L-cysteine export via facilitated transport | L-Cysteine [cytosol] => L-Cysteine [periplasm] | several | - | JKJOLH_01263 or JKJOLH_03925 | -
Cytidine transport in via proton symport (periplasm) | Cytidine [periplasm] + H+ [periplasm] => Cytidine [cytosol] + H+ [cytosol] | several | - | JKJOLH_00604 | -
Co transport via diffusion (periplasm to cytosol) | Carbon monoxide [periplasm] <=> Carbon monoxide [cytosol] | several | - | none (spontaneous) | -
Deoxyadenosine transport in via proton symport (periplasm) | Deoxyadenosine [periplasm] + H+ [periplasm] => Deoxyadenosine [cytosol] + H+ [cytosol] | several | - | JKJOLH_00604 | -
Deoxycytidine transport in via proton symport (periplasm) | Deoxycytidine [periplasm] + H+ [periplasm] => Deoxycytidine [cytosol] + H+ [cytosol] | several | - | JKJOLH_00604 | -
Deoxyguanosine transport in via proton symport (periplasm) | Deoxyguanosine [periplasm] + H+ [periplasm] => Deoxyguanosine [cytosol] + H+ [cytosol] | several | - | JKJOLH_00604 | -
Deoxyinosine transport in via proton symport (periplasm) | Deoxyinosine [periplasm] + H+ [periplasm] => Deoxyinosine [cytosol] + H+ [cytosol] | several | - | JKJOLH_00604 | -
Deoxyuridine transport in via proton symport (periplasm) | Deoxyuridine [periplasm] + H+ [periplasm] => Deoxyuridine [cytosol] + H+ [cytosol] | several | - | JKJOLH_00604 | -
1-deoxy-d-xyluose transport | 1-deoxy-D-xylulose [periplasm] + H+ [periplasm] => 1-deoxy-D-xylulose [cytosol] + H+ [cytosol] | several | - | - | -
Ethanol reversible transport via diffusion (periplasm) | Ethanol [periplasm] <=> Ethanol [cytosol] | several | - | none (spontaneous) | -
Fatty-acid--CoA ligase (isobutanoate transport via vectoral Co-A coupling) | ATP [cytosol] + CoA [cytosol] + H+ [periplasm] + Isobutyrate [periplasm] => AMP [cytosol] + H+ [cytosol] + Isobutyryl-CoA [cytosol] + Diphosphate [cytosol] | several | - | JKJOLH_02423 | -
Fatty-acid--CoA ligase (butanoate transport via vectoral Co-A coupling) | ATP [cytosol] + Butyrate (n-C4:0) [periplasm] + CoA [cytosol] + H+ [periplasm] => AMP [cytosol] + Butanoyl-CoA [cytosol] + H+ [cytosol] + Diphosphate [cytosol] | several | - | JKJOLH_02423 | -
Fatty-acid--CoA ligase (isovalerate transport via vectoral Co-A coupling) | 3-Methylbutanoic acid [periplasm] + ATP [cytosol] + CoA [cytosol] + H+ [periplasm] => AMP [cytosol] + H+ [cytosol] + Isovaleryl-CoA [cytosol] + Diphosphate [cytosol] | several | - | JKJOLH_02423 | -
Fatty-acid--CoA ligase (pentanoate / valerate transport via vectoral Co-A coupling) | ATP [cytosol] + CoA [cytosol] + H+ [periplasm] + Pentanoate [periplasm] => AMP [cytosol] + H+ [cytosol] + Diphosphate [cytosol] + Pentanoyl-CoA [cytosol] | several | - | JKJOLH_02423 or JKJOLH_04353 | -
Formaldehyde transport via diffusion (periplasm) | Formaldehyde [periplasm] <=> Formaldehyde [cytosol] | several | - | none (spontaneous) | -
Iron (II) transport via ABC system (GTP) (periplasm) | Fe2+ [periplasm] + GTP [cytosol] + H2O [cytosol] => Fe2+ [cytosol] + GDP [cytosol] + H+ [cytosol] + Phosphate [cytosol] | several | - | JKJOLH_01439 | -
Iron (III) transport via ABC system (GTP) (periplasm) | Iron (Fe3+) [periplasm] + GTP [cytosol] + H2O [cytosol] => Iron (Fe3+) [cytosol] + GDP [cytosol] + H+ [cytosol] + Phosphate [cytosol] | several | - | JKJOLH_01439 | -
Enterochelin transport (secretion) | Enterochelin [cytosol] + H+ [periplasm] => Enterochelin [periplasm] + H+ [cytosol] | several | - | JKJOLH_02061 | -
Ferulate transport via diffusion   periplasm | Ferulate [periplasm] <=> Ferulate [cytosol] | several | - | - | -
Fructose transport via PEP:Pyr PTS (f6p generating) (periplasm) | D-Fructose [periplasm] + Phosphoenolpyruvate [cytosol] => D-Fructose 6-phosphate [cytosol] + Pyruvate [cytosol] | several | - | JKJOLH_02039 | -
D-fructose transport via PEP:Pyr PTS (periplasm) | D-Fructose [periplasm] + Phosphoenolpyruvate [cytosol] => D-Fructose 1-phosphate [cytosol] + Pyruvate [cytosol] | several | - | JKJOLH_02039 or JKJOLH_03298 | -
L-fucose transport via proton symport (periplasm) | L-Fucose [periplasm] + H+ [periplasm] => L-Fucose [cytosol] + H+ [cytosol] | several | - | JKJOLH_03280 | -
Fumarate transport via diffusion in (periplasm) | Fumarate [periplasm] <=> Fumarate [cytosol] | several | - | - | -
Fumarate transport via proton symport (2 H) (periplasm) | Fumarate [periplasm] + 2 H+ [periplasm] => Fumarate [cytosol] + 2 H+ [cytosol] | several | - | JKJOLH_00643 | -
Sn-glycerol-3-phosphocholine transport via ABC system (periplasm) | ATP [cytosol] + Sn-Glycero-3-phosphocholine [periplasm] + H2O [cytosol] => ADP [cytosol] + Sn-Glycero-3-phosphocholine [cytosol] + H+ [cytosol] + Phosphate [cytosol] | several | - | JKJOLH_03457 | -
Sn-glycerol-3-phosphoethanolamine transport via ABC system (periplasm) | ATP [cytosol] + Sn-Glycero-3-phosphoethanolamine [periplasm] + H2O [cytosol] => ADP [cytosol] + Sn-Glycero-3-phosphoethanolamine [cytosol] + H+ [cytosol] + Phosphate [cytosol] | several | - | JKJOLH_03457 | -
Sn-glycerol-3-phosphoglycerol transport via ABC system (periplasm) | ATP [cytosol] + Glycerophosphoglycerol [periplasm] + H2O [cytosol] => ADP [cytosol] + Glycerophosphoglycerol [cytosol] + H+ [cytosol] + Phosphate [cytosol] | several | - | JKJOLH_03457 | -
D-galacturonate transport via proton symport, reversible (periplasm) | D-Galacturonate [periplasm] + H+ [periplasm] => D-Galacturonate [cytosol] + H+ [cytosol] | several | - | JKJOLH_00584 or JKJOLH_02699 or JKJOLH_03390 | -
D-glucuronate transport via proton symport, reversible (periplasm) | D-Glucuronate [periplasm] + H+ [periplasm] => D-Glucuronate [cytosol] + H+ [cytosol] | several | - | JKJOLH_00584 or JKJOLH_02699 or JKJOLH_03390 | -
D-glucose transport via PEP:Pyr PTS (periplasm) | D-Glucose [periplasm] + Phosphoenolpyruvate [cytosol] => D-Glucose 6-phosphate [cytosol] + Pyruvate [cytosol] | several | - | JKJOLH_02039 | -
D-glucose transport in via proton symport (periplasm) | D-Glucose [periplasm] + H+ [periplasm] => D-Glucose [cytosol] + H+ [cytosol] | several | - | JKJOLH_02766 | -
L-glutamate transport via proton symport, reversible (periplasm) | L-Glutamate [periplasm] + H+ [periplasm] => L-Glutamate [cytosol] + H+ [cytosol] | several | - | JKJOLH_00345 | -
Sn-Glycerol 2-phosphate transport via ABC system (periplasm) | ATP [cytosol] + Glycerol 2-phosphate [periplasm] + H2O [cytosol] => ADP [cytosol] + Glycerol 2-phosphate [cytosol] + H+ [cytosol] + Phosphate [cytosol] | several | - | JKJOLH_03457 | -
Sn-Glycerol 3-phosphate transport via ABC system (periplasm) | ATP [cytosol] + Glycerol 3-phosphate [periplasm] + H2O [cytosol] => ADP [cytosol] + Glycerol 3-phosphate [cytosol] + H+ [cytosol] + Phosphate [cytosol] | several | 3.6.3.20 | JKJOLH_03457 | -
Glycolate transport via sodium symport (periplasm) | Glycolate [periplasm] + Sodium [periplasm] => Glycolate [cytosol] + Sodium [cytosol] | several | - | JKJOLH_00845 | -
Glycerol transport via channel (periplasm) | Glycerol [cytosol] <=> Glycerol [periplasm] | several | - | none (spontaneous) | -
H2O transport via diffusion (periplasm) | H2O [periplasm] <=> H2O [cytosol] | several | - | none (spontaneous) | -
Hydrogen transport diffusion (periplasm) | Hydrogen [periplasm] <=> Hydrogen [cytosol] | several | - | none (spontaneous) | -
S 3 Hydroxyacetylthio acid transport diffusion C40   periplasm | 3 Hydroxy 4 acetylthiobutanoic acid [periplasm] <=> 3 Hydroxy 4 acetylthiobutanoic acid [cytosol] | several | - | - | -
Mercury  Hg2  transport via diffusion  periplasm to cytoplasm | Mercury charged 2 [periplasm] => Mercury charged 2 [cytosol] | several | - | - | -
H+/K+ gastric/non-gastric P-ATPase and ABC ATPase (periplasm) | ATP [cytosol] + H2O [cytosol] + Potassium [periplasm] => ADP [cytosol] + H+ [periplasm] + Potassium [cytosol] + Phosphate [cytosol] | several | 3.6.3.10, 3.6.3.12 | JKJOLH_03037 and JKJOLH_03038 | -
Indole transport via proton symport, irreversible (periplasm) | H+ [periplasm] + Indole [periplasm] => H+ [cytosol] + Indole [cytosol] | several | - | JKJOLH_02527 or (JKJOLH_01998 and JKJOLH_02527) or (JKJOLH_02527 and JKJOLH_02528) or (JKJOLH_01998 and JKJOLH_02527 and JKJOLH_02528) | -
Isethionate transport via ABC system (periplasm) | ATP [cytosol] + H2O [cytosol] + Isethionic acid [periplasm] => ADP [cytosol] + H+ [cytosol] + Isethionic acid [cytosol] + Phosphate [cytosol] | several | - | JKJOLH_02398 or JKJOLH_03484 | -
KDO(2)-lipid IV A transport via ABC system (periplasm) | ATP [cytosol] + H2O [cytosol] + KDO(2)-lipid IV(A) [cytosol] => ADP [cytosol] + H+ [cytosol] + KDO(2)-lipid IV(A) [periplasm] + Phosphate [cytosol] | several | - | JKJOLH_02169 or JKJOLH_03606 | -
L-alanyl-D-glutamate transport in via proton symport (periplasm) | L-alanine-D-glutamate [periplasm] + H+ [periplasm] => L-alanine-D-glutamate [cytosol] + H+ [cytosol] | several | - | JKJOLH_00010 or JKJOLH_01380 | -
Lactose transport via proton aniport (periplasm) | H+ [periplasm] + Lactose [cytosol] => H+ [cytosol] + Lactose [periplasm] | several | - | JKJOLH_01004 | -
L-lysine transport via ABC system (periplasm) | ATP [cytosol] + H2O [cytosol] + L-Lysine [periplasm] => ADP [cytosol] + H+ [cytosol] + L-Lysine [cytosol] + Phosphate [cytosol] | several | 3.6.3.21 | JKJOLH_02554 or JKJOLH_03484 | -
Maltohexaose transport via ABC system (periplasm) | ATP [cytosol] + H2O [cytosol] + Maltohexaose [periplasm] => ADP [cytosol] + H+ [cytosol] + Maltohexaose [cytosol] + Phosphate [cytosol] | several | - | JKJOLH_03457 | -
Malate transport via proton symport (2 H) (periplasm) | 2 H+ [periplasm] + L-Malate [periplasm] => 2 H+ [cytosol] + L-Malate [cytosol] | several | - | JKJOLH_00643 | -
Methanol reversible transport via diffusion (periplasm) | Methanol [periplasm] <=> Methanol [cytosol] | several | - | none (spontaneous) | -
D-methionine transport via ABC system (periplasm) | ATP [cytosol] + H2O [cytosol] + D-Methionine [periplasm] => ADP [cytosol] + H+ [cytosol] + D-Methionine [cytosol] + Phosphate [cytosol] | several | - | JKJOLH_00072 or (JKJOLH_00072 and JKJOLH_00618) | -
L-methionine transport via ABC system (periplasm) | ATP [cytosol] + H2O [cytosol] + L-Methionine [periplasm] => ADP [cytosol] + H+ [cytosol] + L-Methionine [cytosol] + Phosphate [cytosol] | several | - | JKJOLH_00072 or (JKJOLH_00072 and JKJOLH_00618) | -
Manganese transport in via permease (no H+) | Manganese [cytosol] => Manganese [periplasm] | several | - | JKJOLH_01185 | -
Methanesulfonate transport via ABC system (periplasm) | ATP [cytosol] + H2O [cytosol] + Methanesulfonate [periplasm] => ADP [cytosol] + H+ [cytosol] + Methanesulfonate [cytosol] + Phosphate [cytosol] | several | - | JKJOLH_02398 or JKJOLH_03484 | -
Passive diffusion | M-Xylene [periplasm] <=> M-Xylene [cytosol] | several | - | - | -
Nicotinic acid transport via proton symport  periplasm | H+ [periplasm] + Nicotinate [periplasm] => H+ [cytosol] + Nicotinate [cytosol] | several | - | JKJOLH_01691 | -

Subsystem: Transport, Inner Membrane